One subsystem of AGORA2 Acinetobacter radioresistens TG02010, a genome-scale metabolic model of Acinetobacter radioresistens TG02010, version 2.01: 13 reactions and 16 genes.

- N-Acyl-D-mannosamine 6-phosphate <=> N-Acyl-D-glucosamine 6-phosphate in the cytosol. N-Acyl-D-glucosamine 6-phosphate 2-epimerase, encoded by B802_RS0112665.
- UDP-glucosamine <=> UDP-galactosamine in the cytosol. UDPglucosamine 4-epimerase, encoded by B802_RS0114695 or WP_005017368.1 or WP_005025768.1 or B802_RS0114600 or B802_RS0111115.
- D-Fructose 6-phosphate + L-glutamine => D-Glucosamine 6-phosphate + L-glutamate in the cytosol. Glutamine-Fructose-6-Phosphate Transaminase (EC 2.6.1.16), encoded by 1221310.3.2198.peg.
- N-Acetyl-D-glucosamine 1-phosphate + H+ + UTP => Diphosphate + UDP-N-acetyl-alpha-D-glucosamine(2-) in the cytosol. UDP-N-Acetylglucosamine Diphosphorylase (EC 2.7.7.23), encoded by 1221310.3.2197_5_4.peg.
- UDP-N-acetyl-alpha-D-glucosamine(2-) <=> UDP-N-acetyl-D-mannosamine in the cytosol. UDP-N-acetylglucosamine 2-epimerase (EC 5.1.3.14), encoded by B802_RS0106575 or WP_005025099.1.
- H2O + UDP-N-acetyl-alpha-D-glucosamine(2-) <=> N-acetyl-D-mannosamine + H+ + UDP in the cytosol. UDP-N-acetyl-D-glucosamine 2-epimerase (Hydrolysis) (EC 3.2.1.183, 5.1.3.14, 5.1.3.7), encoded by B802_RS0106575 or WP_005025099.1.
- N-acetyl-D-mannosamine + H2O + Phosphoenolpyruvate => N-acetylneuraminate + phosphate in the cytosol. N-acetylneuraminate synthase (EC 2.5.1.56, 4.1.3.19), encoded by metK [WP_005019905.1].
- N-acetyl-D-mannosamine + phosphate <=> N-acetyl-D-mannosamine 6-phosphate(2-) + H2O in the cytosol. N-Acetyl-D-mannosamine 6-phosphate hydrolase, encoded by WP_005027541.1.
- N-acetyl-D-mannosamine 6-phosphate(2-) + H2O + Phosphoenolpyruvate => N-Acetylneuraminate 9-phosphate + phosphate in the cytosol. N-Acetylneuraminate 9-Phosphate Pyruvate-Lyase (Pyruvate-Phosphorylating) (EC 2.5.1.57), encoded by metK [WP_005019905.1].
- N-acetyl-D-mannosamine 6-phosphate(2-) <=> N-acetyl-D-glucosamine 6-phosphate(2-) in the cytosol. N-acetylmannosamine 6-phosphate epimerase (EC 5.1.3.9), encoded by B802_RS0112665.
- UDP-N-acetyl-alpha-D-glucosamine(2-) <=> UDP-N-acetyl-D-galactosamine(2-) in the cytosol. UDP-N-Acetylglucosamine 4-Epimerase (EC 5.1.3.7), encoded by WP_005025768.1 or B802_RS0114600 or B802_RS0111115 or B802_RS0114695 or WP_005017368.1.
- (R)-3-Hydroxytetradecanoyl-[acyl-carrier protein] + UDP-N-acetyl-alpha-D-glucosamine(2-) <=> acyl carrier protein + UDP-3-O-(3-hydroxytetradecanoyl)-N-acetylglucosamine in the cytosol. UDP-N-acetylglucosamine acyltransferase (EC 2.3.1.129), encoded by WP_005025678.1 or B802_RS0109610.
- Phosphoenolpyruvate + UDP-N-acetyl-alpha-D-glucosamine(2-) <=> phosphate + UDP-N-acetyl-3-O-(1-carboxyvinyl)-D-glucosamine in the cytosol. UDP-N-acetylglucosamine 1-carboxyvinyltransferase (EC 2.5.1.7), encoded by B802_RS0107555 or WP_005027731.1.

Subsystem: Aminosugar metabolism